One subsystem of AGORA 1.03 Cedecea davisae DSM 4568, a genome-scale metabolic model of Cedecea davisae DSM 4568: 38 reactions and 55 genes.

1. 6-phospho-beta-glucosidase, EC 3.2.1.86
   H2O + Salicin 6-phosphate => 2-(Hydroxymethyl)phenol + D-Glucose 6-phosphate  (cytosol)
   Genes: g.32230.CDS.1572 or g.32230.CDS.819 or g.32230.CDS.1320 or g.32230.CDS.3550 or g.32230.CDS.4348 or g.32230.CDS.998 or g.32230.CDS.2294 or g.32230.CDS.2434 or g.32230.CDS.1440

2. alpha-D-Glucose 6-phosphate ketol-isomerase, EC 5.1.3.15, 5.3.1.9
   D-Glucose 6-phosphate <=> beta-D-glucose 6-phosphate  (cytosol)
   Genes: g.32230.CDS.520

3. beta-D-Glucose 6-phosphate ketol-isomerase, EC 5.3.1.9
   beta-D-glucose 6-phosphate <=> D-Fructose 6-phosphate  (cytosol)
   Genes: g.32230.CDS.520

4. Phosphofructokinase, EC 2.7.1.11
   ATP + D-Fructose 6-phosphate => ADP + D-Fructose 1,6-bisphosphate + H+  (cytosol)
   Genes: 566551.4.peg.1567 or 566551.4.peg.4355

5. Fructose-Bisphosphate Aldolase, EC 4.1.2.13
   D-Fructose 1,6-bisphosphate <=> Dihydroxyacetone phosphate + Glyceraldehyde 3-phosphate  (cytosol)
   Genes: 566551.4.peg.2720 or 566551.4.peg.3575

6. Triose-Phosphate Isomerase, EC 5.3.1.1
   Dihydroxyacetone phosphate <=> Glyceraldehyde 3-phosphate  (cytosol)
   Genes: 566551.4.peg.4358

7. Glyceraldehyde-3-Phosphate Dehydrogenase, EC 1.2.1.12, 1.2.1.59
   Glyceraldehyde 3-phosphate + NAD+ + phosphate <=> 3-Phospho-D-glyceroyl phosphate + H+ + NADH  (cytosol)
   Genes: 566551.4.peg.1522 or 566551.4.peg.2339

8. Acylphosphatase, EC 3.6.1.7
   3-Phospho-D-glyceroyl phosphate + H2O => 3-Phospho-D-glycerate + H+ + phosphate  (cytosol)
   Genes: g.32230.CDS.1399

9. Phosphoglycerate Kinase, EC 2.7.2.3
   3-Phospho-D-glycerate + ATP <=> 3-Phospho-D-glyceroyl phosphate + ADP  (cytosol)
   Genes: 566551.4.peg.3576

10. Diphosphoglyceromutase, EC 5.4.2.4
   3-Phospho-D-glyceroyl phosphate <=> 2,3-bisphosphonato-D-glycerate(5-) + H+  (cytosol)
   Genes: g.32230.CDS.2379 or g.32230.CDS.2792

11. D-Glyceraldehyde-3-phosphate:NADP+ oxidoreductase(phosphorylating)
   Glyceraldehyde 3-phosphate + NADP+ + phosphate <=> 3-Phospho-D-glyceroyl phosphate + H+ + NADPH  (cytosol)
   Genes: g.32230.CDS.3962

12. Phosphoglycerate Mutase, EC 5.4.2.1, 5.4.2.11, 5.4.2.12
   D-Glycerate 2-phosphate <=> 3-Phospho-D-glycerate  (cytosol)
   Genes: 566551.4.peg.1014 or 566551.4.peg.419 or 566551.4.peg.4344

13. Fructose-Bisphosphatase, EC 3.1.3.11
   D-Fructose 1,6-bisphosphate + H2O => D-Fructose 6-phosphate + phosphate  (cytosol)
   Genes: 566551.4.peg.284 or 566551.4.peg.4362

14. Glucose-6-Phosphate Isomerase, EC 5.3.1.9
   D-Glucose 6-phosphate <=> D-Fructose 6-phosphate  (cytosol)
   Genes: 566551.4.peg.41

15. Phosphoglucomutase, EC 5.4.2.2, 5.4.2.5, 5.4.2.8
   D-Glucose 1-phosphate <=> D-Glucose 6-phosphate  (cytosol)
   Genes: g.32230.CDS.769

16. Salicin 6 phosphate glucohydrolase
   H2O + Salicin 6-phosphate => 2-(Hydroxymethyl)phenol + beta-D-glucose 6-phosphate  (cytosol)
   Genes: (g.32230.CDS.2294 or g.32230.CDS.2434 or g.32230.CDS.1440 or g.32230.CDS.819 or g.32230.CDS.1572 or g.32230.CDS.3550 or g.32230.CDS.1320 or g.32230.CDS.4348 or g.32230.CDS.998) or (g.32230.CDS.4348 or g.32230.CDS.998 or g.32230.CDS.819 or g.32230.CDS.1572 or g.32230.CDS.3550 or g.32230.CDS.1320 or g.32230.CDS.1440 or g.32230.CDS.2294 or g.32230.CDS.2434)

17. Arbutin 6-phosphate glucohydrolase, EC 3.2.1.86
   Arbutin 6-phosphate + H2O => D-Glucose 6-phosphate + Hydroquinone  (cytosol)
   Genes: g.32230.CDS.4348 or g.32230.CDS.998 or g.32230.CDS.3550 or g.32230.CDS.1320 or g.32230.CDS.819 or g.32230.CDS.1572 or g.32230.CDS.1440 or g.32230.CDS.2434 or g.32230.CDS.2294

18. Arbutin 6-phosphate glucohydrolase
   Arbutin 6-phosphate + H2O => beta-D-glucose 6-phosphate + Hydroquinone  (cytosol)
   Genes: (g.32230.CDS.1440 or g.32230.CDS.2294 or g.32230.CDS.2434 or g.32230.CDS.4348 or g.32230.CDS.998 or g.32230.CDS.819 or g.32230.CDS.1572 or g.32230.CDS.1320 or g.32230.CDS.3550) or (g.32230.CDS.4348 or g.32230.CDS.998 or g.32230.CDS.1320 or g.32230.CDS.3550 or g.32230.CDS.1572 or g.32230.CDS.819 or g.32230.CDS.1440 or g.32230.CDS.2434 or g.32230.CDS.2294)

19. alcohol dehydrogenase (ethanol), EC 1.1.1.1, 1.1.1.71
   ethanol + NAD+ <=> acetaldehyde + H+ + NADH  (cytosol)
   Genes: (g.32230.CDS.2904 or g.32230.CDS.3261 or g.32230.CDS.3753) or (g.32230.CDS.2904 or g.32230.CDS.3261 or g.32230.CDS.3753)

20. Aldehyde Dehydrogenase (Acetaldehyde, NAD), EC 1.2.1.3, 1.2.1.5
   acetaldehyde + H2O + NAD+ => acetate + 2 H+ + NADH  (cytosol)
   Genes: g.32230.CDS.3293 or g.32230.CDS.2993

21. Acetyl Coenzyme A Synthetase, EC 6.2.1.1
   acetate + ATP + CoA => Acetyl-CoA + AMP + Diphosphate  (cytosol)
   Genes: g.32230.CDS.62

22. pyruvate dehydrogenase (dihydrolipoamide) reversible, EC 2.3.1.12, 2.3.1.168
   S-Acetyldihydrolipoamide + CoA <=> Acetyl-CoA + dihydrolipoamide  (cytosol)
   Genes: g.32230.CDS.140

23. pyruvate dehydrogenase (dihydrolipoamide dehydrogenase)
   dihydrolipoamide + NAD+ => H+ + lipoamide + NADH  (cytosol)
   Genes: g.32230.CDS.864 or g.32230.CDS.864

24. pyruvate dehydrogenase (lipoamide), EC 1.2.4.1
   H+ + lipoamide + pyruvate => S-Acetyldihydrolipoamide + CO2  (cytosol)

25. Thiamin diphosphate carboxylase
   acetaldehyde + Thiamine diphosphate <=> Hydroxy ethyl Thiamin diphosphate  (cytosol)
   Genes: g.32230.CDS.2991 or g.32230.CDS.2991

26. 6-phospho-beta-glucosidase
   6-Phospho-beta-D-glucosyl-(1,4)-D-glucose + H2O => D-Glucose 6-phosphate + D-glucose  (cytosol)
   Genes: (g.32230.CDS.998 or g.32230.CDS.4348 or g.32230.CDS.819 or g.32230.CDS.1572 or g.32230.CDS.3550 or g.32230.CDS.1320 or g.32230.CDS.1440 or g.32230.CDS.2294 or g.32230.CDS.2434) or (g.32230.CDS.3550 or g.32230.CDS.1320 or g.32230.CDS.819 or g.32230.CDS.1572 or g.32230.CDS.4348 or g.32230.CDS.998 or g.32230.CDS.2434 or g.32230.CDS.2294 or g.32230.CDS.1440)

27. aldose 1-epimerase (glucose), reversible
   beta D-glucose <=> D-glucose  (cytosol)
   Genes: g.32230.CDS.1761 or g.32230.CDS.1083

28. Hexokinase (D-Glucose:ATP), EC 2.7.1.1, 2.7.1.2
   ATP + D-glucose => ADP + D-Glucose 6-phosphate + H+  (cytosol)
   Genes: 566551.4.peg.2979 or 566551.4.peg.740

29. Enolase, EC 4.2.1.11
   D-Glycerate 2-phosphate <=> H2O + Phosphoenolpyruvate  (cytosol)
   Genes: 566551.4.peg.3423

30. Pyruvate Kinase, EC 2.7.1.40
   ADP + H+ + Phosphoenolpyruvate => ATP + pyruvate  (cytosol)
   Genes: g.32230.CDS.2626 or g.32230.CDS.1661

31. L-Lactate Dehydrogenase, EC 1.1.1.27
   (S)-lactate + NAD+ <=> H+ + NADH + pyruvate  (cytosol)
   Genes: g.32230.CDS.666 or g.32230.CDS.666

32. phosphoenolpyruvate synthase, EC 2.7.9.2
   ATP + H2O + pyruvate => AMP + 2 H+ + Phosphoenolpyruvate + phosphate  (cytosol)
   Genes: g.32230.CDS.1786

33. fructose-1-phosphate kinase, EC 2.7.1.56
   ATP + D-Fructose 1-phosphate => ADP + D-Fructose 1,6-bisphosphate + H+  (cytosol)
   Genes: 566551.4.peg.2799

34. Glucose-1-phosphatase, irreversible
   D-Glucose 1-phosphate + H2O => D-glucose + phosphate  (cytosol)
   Genes: g.32230.CDS.1514

35. glucose-1-phosphate adenylyltransferase, EC 2.7.7.27
   ATP + D-Glucose 1-phosphate + H+ => ADP alpha-D-glucoside(2-) + Diphosphate  (cytosol)
   Genes: g.32230.CDS.4309 and unknown gene

36. ATPD-glucose 6-phosphotransferase
   ATP + beta D-glucose => ADP + beta-D-glucose 6-phosphate + H+  (cytosol)
   Genes: g.32230.CDS.2302

37. Phosphoenolpyruvate Carboxykinase (GTP)
   GTP + Oxaloacetate => CO2 + GDP + Phosphoenolpyruvate  (cytosol)
   Genes: g.32230.CDS.4030

38. Phosphofructokinase, EC 2.7.1.11, 2.7.1.144, 2.7.1.56
   ATP + D-Tagatose 6-phosphate => ADP + H+ + D-Tagatose 1,6-biphosphate  (cytosol)
   Genes: (unknown gene and g.32230.CDS.2813) or g.32230.CDS.4248 or g.32230.CDS.1877

Subsystem: Glycolysis/gluconeogenesis